Cardiolipin Biosynthesis CL(18:0/22:6(4Z,7Z,10Z,13Z,16Z,19Z)/16:1(9Z)/18:4(6Z,9Z,12Z,15Z)) (SMP0213656)

Organism: Homo sapiens
Category: Metabolite Pathway / Metabolic

Description:
Cardiolipin (CL) is an important component of the inner mitochondrial membrane where it constitutes about 20% of the total lipid composition. It is essential for the optimal function of numerous enzymes that are involved in mitochondrial energy metabolism (Wikipedia). Cardiolipin biosynthesis occurs mainly in the mitochondria, but there also exists an alternative synthesis route for CDP-diacylglycerol that takes place in the endoplasmic reticulum. This second route may supplement this pathway. All membrane-localized enzymes are coloured dark green in the image. First, dihydroxyacetone phosphate (or glycerone phosphate) from glycolysis is used by the cytosolic enzyme glycerol-3-phosphate dehydrogenase [NAD(+)] to synthesize sn-glycerol 3-phosphate. Second, the mitochondrial outer membrane enzyme glycerol-3-phosphate acyltransferase esterifies an acyl-group to the sn-1 position of sn-glycerol 3-phosphate to form 1-acyl-sn-glycerol 3-phosphate (lysophosphatidic acid or LPA). Third, the enzyme 1-acyl-sn-glycerol-3-phosphate acyltransferase converts LPA into phosphatidic acid (PA or 1,2-diacyl-sn-glycerol 3-phosphate) by esterifying an acyl-group to the sn-2 position of the glycerol backbone. PA is then transferred to the inner mitochondrial membrane to continue cardiolipin synthesis. Fourth, magnesium-dependent phosphatidate cytidylyltransferase catalyzes the conversion of PA into CDP-diacylglycerol. Fifth, CDP-diacylglycerol--glycerol-3-phosphate 3-phosphatidyltransferase synthesizes phosphatidylglycerophosphate (PGP). Sixth, phosphatidylglycerophosphatase and protein-tyrosine phosphatase dephosphorylates PGP to form phosphatidylglycerol (PG). Last, cardiolipin synthase catalyzes the synthesis of cardiolipin by transferring a phosphatidyl group from a second CDP-diacylglycerol to PG. It requires a divalent metal cation cofactor.

Reactions among these elements:
1. Dihydroxyacetone phosphate + NADH => Glycerol 3-phosphate + NAD; enzyme: Glycerol-3-phosphate dehydrogenase [NAD(+)], cytoplasmic (GPD1)
2. LysoPA(18:0/0:0) + Docosahexaenoyl-CoA => PA(18:0/22:6(4Z,7Z,10Z,13Z,16Z,19Z)) + Coenzyme A; enzyme: 1-Acyl-sn-glycerol-3-phosphate acyltransferase epsilon (AGPAT5)
3. Cytidine triphosphate + PA(18:0/22:6(4Z,7Z,10Z,13Z,16Z,19Z)) => Pyrophosphate + CDP-DG(18:0/22:6(4Z,7Z,10Z,13Z,16Z,19Z)); enzyme: Phosphatidate cytidylyltransferase 2 (CDS2)
4. CDP-DG(18:0/22:6(4Z,7Z,10Z,13Z,16Z,19Z)) + Glycerol 3-phosphate => PGP(18:0/22:6(4Z,7Z,10Z,13Z,16Z,19Z)) + Cytidine monophosphate; enzyme: CDP-diacylglycerol--glycerol-3-phosphate 3-phosphatidyltransferase, mitochondrial (PGS1)

Proteins:
Glycerol-3-phosphate dehydrogenase [NAD(+)], cytoplasmic (GPD1, P21695); 1-Acyl-sn-glycerol-3-phosphate acyltransferase epsilon (AGPAT5, Q9NUQ2); Phosphatidate cytidylyltransferase 2 (CDS2, O95674); CDP-diacylglycerol--glycerol-3-phosphate 3-phosphatidyltransferase, mitochondrial (PGS1, Q32NB8); Phosphatidylglycerophosphatase and protein-tyrosine phosphatase 1 (PTPMT1, Q8WUK0); Cardiolipin synthase (CRLS1, Q9UJA2); Glycerol-3-phosphate acyltransferase

Genes in the diagram:
GPAM

Metabolites:
CDP-DG(18:0/22:6(4Z,7Z,10Z,13Z,16Z,19Z)); Coenzyme A; Cytidine monophosphate; Cytidine triphosphate; Dihydroxyacetone phosphate; Docosahexaenoyl-CoA; Glycerol 3-phosphate; Heptadecanoyl-CoA; Hydrogen Ion; LysoPA(18:0/0:0); NAD; NADH; PA(18:0/22:6(4Z,7Z,10Z,13Z,16Z,19Z)); PG(16:0/16:0); PGP(18:0/22:6(4Z,7Z,10Z,13Z,16Z,19Z)); Phosphate; Pyrophosphate; Water

References:
PMID 16678169, PMID 21173190, PMID 22409430, PMID 16460752, PMID 24549054, PMID 7772607, PMID 14702039, PMID 17974005